Lysine biosynthesis - Diaphorobacter sp. JS3050
KEGG pathway dij00300
Organism: Diaphorobacter sp. JS3050 (Prokaryotes > Bacteria > Betaproteobacteria > Diaphorobacter)
Projected from a reference pathway through KEGG orthologs, so not all of it need apply to this organism.
Only part of this genome's gene assignments is listed here.
Class: Metabolism > Amino acid metabolism

[Lysine biosynthesis, succinyl-DAP pathway, aspartate => lysine (module M00016, complete in this genome)]
Step 1: L-Aspartate => 4-Phospho-L-aspartate. Reaction R00480.
Step 2: 4-Phospho-L-aspartate => L-Aspartate 4-semialdehyde. L-Aspartate 4-semialdehyde + Orthophosphate + NADP+ <=> 4-Phospho-L-aspartate + NADPH + H+ (R02291, EC 1.2.1.11). Catalysed by aspartate-semialdehyde dehydrogenase: asd (HND92_14240).
Step 3: L-Aspartate 4-semialdehyde => (2S,4S)-4-Hydroxy-2,3,4,5-tetrahydrodipicolinate. L-Aspartate 4-semialdehyde + Pyruvate <=> (2S,4S)-4-Hydroxy-2,3,4,5-tetrahydrodipicolinate + H2O (R10147, EC 4.3.3.7). Catalysed by 4-hydroxy-tetrahydrodipicolinate synthase: HND92_05950.
Step 4: (2S,4S)-4-Hydroxy-2,3,4,5-tetrahydrodipicolinate => 2,3,4,5-Tetrahydrodipicolinate. 2,3,4,5-Tetrahydrodipicolinate + NAD+ + H2O <=> (2S,4S)-4-Hydroxy-2,3,4,5-tetrahydrodipicolinate + NADH + H+ (R04198, EC 1.17.1.8). Catalysed by 4-hydroxy-tetrahydrodipicolinate reductase: dapB (HND92_17765). Alternatively: 2,3,4,5-Tetrahydrodipicolinate + NADP+ + H2O <=> (2S,4S)-4-Hydroxy-2,3,4,5-tetrahydrodipicolinate + NADPH + H+ (R04199, EC 1.17.1.8). Catalysed by 4-hydroxy-tetrahydrodipicolinate reductase: dapB.
Step 5: 2,3,4,5-Tetrahydrodipicolinate => N-Succinyl-2-L-amino-6-oxoheptanedioate. Succinyl-CoA + 2,3,4,5-Tetrahydrodipicolinate + H2O <=> CoA + N-Succinyl-2-L-amino-6-oxoheptanedioate (R04365, EC 2.3.1.117). Catalysed by 2,3,4,5-tetrahydropyridine-2,6-dicarboxylate N-succinyltransferase: dapD (HND92_09320).
Step 6: N-Succinyl-2-L-amino-6-oxoheptanedioate <=> N-Succinyl-LL-2,6-diaminoheptanedioate. Reaction R04475.
Step 7: N-Succinyl-LL-2,6-diaminoheptanedioate => LL-2,6-Diaminoheptanedioate. N-Succinyl-LL-2,6-diaminoheptanedioate + H2O <=> Succinate + LL-2,6-Diaminoheptanedioate (R02734, EC 3.5.1.18). Catalysed by succinyl-diaminopimelate desuccinylase: dapE (HND92_09310).
Step 8: LL-2,6-Diaminoheptanedioate <=> meso-2,6-Diaminoheptanedioate (R02735, EC 5.1.1.7). Catalysed by diaminopimelate epimerase: dapF (HND92_16530).
Step 9: meso-2,6-Diaminoheptanedioate => L-Lysine. meso-2,6-Diaminoheptanedioate <=> L-Lysine + CO2 (R00451, EC 4.1.1.20). Catalysed by diaminopimelate decarboxylase: lysA (HND92_04815).

[Further reactions]
* 2-Oxoadipate <=> L-2-Aminoadipate. L-2-Aminoadipate + 2-Oxoglutarate <=> 2-Oxoadipate + L-Glutamate (R01939, EC 2.6.1.39). Catalysed by 2-aminoadipate transaminase: HND92_13905.
* UDP-N-acetylmuramoyl-L-alanyl-gamma-D-glutamyl-meso-2,6-diaminopimelate => UDP-N-acetylmuramoyl-L-alanyl-D-glutamyl-6-carboxy-L-lysyl-D-alanyl-D-alanine. ATP + UDP-N-acetylmuramoyl-L-alanyl-gamma-D-glutamyl-meso-2,6-diaminopimelate + D-Alanyl-D-alanine <=> ADP + Orthophosphate + UDP-N-acetylmuramoyl-L-alanyl-D-glutamyl-6-carboxy-L-lysyl-D-alanyl-D-alanine (R04617, EC 6.3.2.10). Catalysed by UDP-N-acetylmuramoyl-tripeptide--D-alanyl-D-alanine ligase: murF (HND92_16455).
* L-Homoserine <=> L-Aspartate 4-semialdehyde. L-Homoserine + NAD+ <=> L-Aspartate 4-semialdehyde + NADH + H+ (R01773, EC 1.1.1.3). Catalysed by homoserine dehydrogenase: HND92_14095.
* L-Homoserine <=> L-Aspartate 4-semialdehyde. L-Homoserine + NADP+ <=> L-Aspartate 4-semialdehyde + NADPH + H+ (R01775, EC 1.1.1.3). Catalysed by homoserine dehydrogenase: HND92_14095.

[Modules complete in this genome]
* Lysine biosynthesis, DAP dehydrogenase pathway, aspartate => lysine (M00526)
* Lysine biosynthesis, succinyl-DAP pathway, aspartate => lysine (M00016)
